One subsystem of Pre-synaptic neuron GSMM (SchroederLabWSU/ecMMU1868-TPS), a genome-scale metabolic model of Mus musculus: 488 reactions and 114 genes (part 2 of 3).

reaction | equation | compartment | EC | gene rule | PMID
Nucleoside-diphosphate kinase (ATP:dUDP) | ATP + Deoxyuridine-5'-Diphosphate + 6.17532 prot_Q05BM9 -> ADP + Deoxyuridine-5'-Triphosphate | cytoplasm | 2.7.4.6 | Nme7 | -
Nucleoside-diphosphate kinase (ATP:dUDP) (reversible) | ADP + Deoxyuridine-5'-Triphosphate + 53.8596 prot_A0A0G2JDJ4 -> ATP + Deoxyuridine-5'-Diphosphate | cytoplasm | 2.7.4.6 | Nme6 | -
Uridylate kinase (dUMP) (reversible) | ADP + Deoxyuridine-5'-Diphosphate + 0.912804 prot_standard -> ATP + Deoxyuridine-5'-Monophosphate | cytoplasm | 2.7.4.13, 2.7.4.4, 2.7.4.9 | - | -
Nucleoside-diphosphate kinase (ATP:dUDP) (reversible) | ADP + Deoxyuridine-5'-Triphosphate + 7.96003 prot_Q05BM9 -> ATP + Deoxyuridine-5'-Diphosphate | cytoplasm | 2.7.4.6 | Nme7 | -
UMP kinase | ATP + 0.0442202 prot_D6RIL5 + Uridine-5'-Monophosphate -> ADP + Uridine Diphosphate | cytoplasm | 2.7.4.14, 2.7.4.22, 2.7.4.4 | Cmpk1 | -
Ribonucleoside-diphosphate reductase (UDP) | 39.0843 prot_Q6PEE3 + Reduced Thioredoxin + Uridine Diphosphate -> Deoxyuridine-5'-Diphosphate + H2O + Oxidized Thioredoxin | cytoplasm | 1.17.4.1 | Rrm2b | -
UMP kinase (CTP) (reversible) | Cytidine-5'-DIphosphate + 0.0250332 prot_D6RIL5 + Uridine Diphosphate -> Cytidine-5'-Triphosphate + Uridine-5'-Monophosphate | cytoplasm | - | Cmpk1 | -
UMP kinase (UTP) | 0.0442202 prot_D6RIL5 + Uridine-5'-Monophosphate + Uridine-5'-TrIphosphate -> 2 Uridine Diphosphate | cytoplasm | - | Cmpk1 | -
UMP kinase (UTP) (reversible) | 0.0393604 prot_D6RIL5 + 2 Uridine Diphosphate -> Uridine-5'-Monophosphate + Uridine-5'-TrIphosphate | cytoplasm | - | Cmpk1 | -
UMP kinase (GTP) | GTP + 0.0442202 prot_D6RIL5 + Uridine-5'-Monophosphate -> GDP + Uridine Diphosphate | cytoplasm | - | Cmpk1 | -
Guanylate kinase (GMP:ATP) (reversible) | ADP + GDP + 0.00441102 prot_G3UYV3 -> ATP + Guanosine-5'-Monophosphate | cytoplasm | 2.7.4.8 | Guk1 | -
Guanylate kinase (GMP:ATP) | ATP + Guanosine-5'-Monophosphate + 0.00521026 prot_G3UYV3 -> ADP + GDP | cytoplasm | 2.7.4.8 | Guk1 | -
Nucleoside-diphosphate kinase (ATP:GDP) | ATP + GDP + 0.00250986 prot_Q9CWA5 -> ADP + GTP | cytoplasm | 2.7.4.6 | Nme3 | -
Guanylate cyclase | GTP + 0.195955 prot_F8VQK3 + 0.169057 prot_O54865 -> 3,5-Cyclic Guanosine Monophosphate + Diphosphate | cytoplasm | 4.6.1.1, 4.6.1.2 | Gucy1a2 and Gucy1b1 | -
3',5'-cyclic-nucleotide phosphodiesterase | 3,5-Cyclic Guanosine Monophosphate + H2O + 0.0367946 prot_B2RR84 -> Guanosine-5'-Monophosphate + H+ | cytoplasm | 3.1.4.17, 3.1.4.35 | Pde3a | -
GMP reductase | Guanosine-5'-Monophosphate + 2 H+ + NADPH + 37.1845 prot_Q9DCZ1 -> Inosine-5'-Monophosphate + NADP+ + Ammonium | cytoplasm | 1.7.1.7 | Gmpr | -
GMP reductase (reversible) | Inosine-5'-Monophosphate + NADP+ + Ammonium + 37.1845 prot_Q9DCZ1 -> Guanosine-5'-Monophosphate + 2 H+ + NADPH | cytoplasm | 1.7.1.7 | Gmpr | -
GMP reductase | Guanosine-5'-Monophosphate + 2 H+ + NADPH + 23.9216 prot_A0A2I3BQX8 -> Inosine-5'-Monophosphate + NADP+ + Ammonium | cytoplasm | 1.7.1.7 | Gmpr2 | -
GMP reductase (reversible) | Inosine-5'-Monophosphate + NADP+ + Ammonium + 23.9216 prot_A0A2I3BQX8 -> Guanosine-5'-Monophosphate + 2 H+ + NADPH | cytoplasm | 1.7.1.7 | Gmpr2 | -
5'-nucleotidase (GMP) | Guanosine-5'-Monophosphate + H2O + 0.758453 prot_A0A494BAN2 -> Guanosine + Orthophosphate | cytoplasm | 3.1.3.5 | Nt5c2 | -
Guanosine aminohydrolase EC:3.5.4.15 | Guanosine + H2O + H+ + 0.912804 prot_standard -> Ammonium + Xanthosine | cytoplasm | 3.5.4.15 | - | -
Purine-nucleoside phosphorylase (Xanthosine) | Orthophosphate + 2.35333 prot_Q9D8C9 + Xanthosine -> Alpha-D-Ribose 1-Phosphate + Xanthine | cytoplasm | 2.4.2.-, 2.4.2.1 | Pnp2 | -
Purine-nucleoside phosphorylase (Adenosine) (reversible) | Adenine + 0.0784444 prot_Q9D8C9 + Alpha-D-Ribose 1-Phosphate -> Adenosine + Orthophosphate | cytoplasm | 2.4.2.1 | Pnp2 | -
Adenosine kinase | Adenosine + ATP + 247.642 prot_A0A286YD38 -> ADP + AMP + H+ | cytoplasm | 2.7.1.20, 2.7.1.74 | Adk | -
Purine-nucleoside phosphorylase (Adenosine) | Adenosine + Orthophosphate + 0.0027285 prot_Q9D8C9 -> Adenine + Alpha-D-Ribose 1-Phosphate | cytoplasm | 2.4.2.1 | Pnp2 | -
Purine-nucleoside phosphorylase (Adenosine) (reversible) | Adenine + 0.0747153 prot_P23492 + Alpha-D-Ribose 1-Phosphate -> Adenosine + Orthophosphate | cytoplasm | 2.4.2.1 | Pnp | -
Purine-nucleoside phosphorylase (Adenosine) | Adenosine + Orthophosphate + 0.00259879 prot_P23492 -> Adenine + Alpha-D-Ribose 1-Phosphate | cytoplasm | 2.4.2.1 | Pnp | -
Purine-nucleoside phosphorylase (Xanthosine) (reversible) | 0.0784444 prot_Q9D8C9 + Alpha-D-Ribose 1-Phosphate + Xanthine -> Orthophosphate + Xanthosine | cytoplasm | 2.4.2.-, 2.4.2.1 | Pnp2 | -
Purine-nucleoside phosphorylase (Xanthosine) | Orthophosphate + 2.24146 prot_P23492 + Xanthosine -> Alpha-D-Ribose 1-Phosphate + Xanthine | cytoplasm | 2.4.2.-, 2.4.2.1 | Pnp | -
Purine-nucleoside phosphorylase (Xanthosine) (reversible) | 0.0747153 prot_P23492 + Alpha-D-Ribose 1-Phosphate + Xanthine -> Orthophosphate + Xanthosine | cytoplasm | 2.4.2.-, 2.4.2.1 | Pnp | -
Guanosine aminohydrolase EC:3.5.4.15 (reversible) | Ammonium + 0.912804 prot_standard + Xanthosine -> Guanosine + H2O + H+ | cytoplasm | 3.5.4.15 | - | -
Hypoxanthine dehydrogenase (reversible) | H+ + NADH + 9.82616 prot_Q3TP30 + Xanthine -> H2O + Hypoxanthine + NAD+ | cytoplasm | 1.17.1.4 | Xdh | -
Hypoxanthine dehydrogenase | H2O + Hypoxanthine + NAD+ + 3.07571 prot_Q3TP30 -> H+ + NADH + Xanthine | cytoplasm | 1.17.1.4 | Xdh | -
Xanthine oxidase (hypoxanthine) | H2O + Hypoxanthine + Oxygen + 3.07571 prot_Q3TP30 -> Hydrogen Peroxide + Xanthine | cytoplasm | 1.17.3.2 | Xdh | -
5'-nucleotidase (GMP) | Guanosine-5'-Monophosphate + H2O + 9.4162 prot_A3KFX0 -> Guanosine + Orthophosphate | cytoplasm | 3.1.3.5 | Nt5c1a | -
5'-nucleotidase (GMP) | Guanosine-5'-Monophosphate + H2O + 0.0341576 prot_A0A0N4SVS9 -> Guanosine + Orthophosphate | cytoplasm | 3.1.3.5 | Nt5c3 | -
5'-nucleotidase (GMP) | Guanosine-5'-Monophosphate + H2O + 14.7833 prot_Q61503 -> Guanosine + Orthophosphate | cytoplasm | 3.1.3.5 | Nt5e | -
5'-nucleotidase (GMP) | Guanosine-5'-Monophosphate + H2O + 15.0861 prot_A0A1W2P6J4 -> Guanosine + Orthophosphate | cytoplasm | 3.1.3.5 | Nt5c1b | -
IMP dehydrogenase | H2O + Inosine-5'-Monophosphate + NAD+ + 31.3622 prot_E0CXK0 -> H+ + NADH + Xanthylic Acid | cytoplasm | 1.1.1.205 | Impdh1 | -
GMP synthase | ATP + L-Glutamine + H2O + 6.98752 prot_B2RRH9 + Xanthylic Acid -> AMP + L-Glutamate + Guanosine-5'-Monophosphate + 2 H+ + Diphosphate | cytoplasm | 6.3.5.2 | Gmps | -
5'-nucleotidase (XMP) | H2O + 0.466846 prot_A0A494BAN2 + Xanthylic Acid -> Orthophosphate + Xanthosine | cytoplasm | 3.1.3.5 | Nt5c2 | -
5'-nucleotidase (XMP) | H2O + 22.9338 prot_Q9JM14 + Xanthylic Acid -> Orthophosphate + Xanthosine | cytoplasm | 3.1.3.5 | Nt5c | -
5'-nucleotidase (XMP) | H2O + 2.52638 prot_A0A1W2P6J4 + Xanthylic Acid -> Orthophosphate + Xanthosine | cytoplasm | 3.1.3.5 | Nt5c1b | -
5'-nucleotidase (XMP) | H2O + 9.4162 prot_A3KFX0 + Xanthylic Acid -> Orthophosphate + Xanthosine | cytoplasm | 3.1.3.5 | Nt5c1a | -
5'-nucleotidase (XMP) | H2O + 0.0336443 prot_A0A0N4SVS9 + Xanthylic Acid -> Orthophosphate + Xanthosine | cytoplasm | 3.1.3.5 | Nt5c3 | -
5'-nucleotidase (XMP) | H2O + 14.7833 prot_Q61503 + Xanthylic Acid -> Orthophosphate + Xanthosine | cytoplasm | 3.1.3.5 | Nt5e | -
IMP dehydrogenase | H2O + Inosine-5'-Monophosphate + NAD+ + 34.3132 prot_A0A0A6YXS4 -> H+ + NADH + Xanthylic Acid | cytoplasm | 1.1.1.205 | Impdh2 | -
3',5'-cyclic-nucleotide phosphodiesterase | 3,5-Cyclic Guanosine Monophosphate + H2O + 0.0334374 prot_Q64338 -> Guanosine-5'-Monophosphate + H+ | cytoplasm | 3.1.4.17, 3.1.4.35 | Pde1c | -
3',5'-cyclic-nucleotide phosphodiesterase | 3,5-Cyclic Guanosine Monophosphate + H2O + 0.0314291 prot_A0A1B0GRJ9 -> Guanosine-5'-Monophosphate + H+ | cytoplasm | 3.1.4.17, 3.1.4.35 | Pde2a | -
3',5'-cyclic-nucleotide phosphodiesterase | 3,5-Cyclic Guanosine Monophosphate + H2O + 0.0254981 prot_Q01065 -> Guanosine-5'-Monophosphate + H+ | cytoplasm | 3.1.4.17, 3.1.4.35 | Pde1b | -
3',5'-cyclic-nucleotide phosphodiesterase | 3,5-Cyclic Guanosine Monophosphate + H2O + 0.223469 prot_B3RFM9 + 0.912317 prot_M0QWG6 + 0.437843 prot_Q6P6H9 + 1.04644 prot_Q8C9G0 + 6.28211 prot_Q91ZQ1 -> Guanosine-5'-Monophosphate + H+ | cytoplasm | 3.1.4.17, 3.1.4.35 | Pde6a and Pde6c and Pde6b and Pde6d and Pde6g | -
3',5'-cyclic-nucleotide phosphodiesterase | 3,5-Cyclic Guanosine Monophosphate + H2O + 6.28211 prot_Q91ZQ1 -> Guanosine-5'-Monophosphate + H+ | cytoplasm | 3.1.4.17, 3.1.4.35 | Pde6c | -
3',5'-cyclic-nucleotide phosphodiesterase | 3,5-Cyclic Guanosine Monophosphate + H2O + 2.80589 prot_A0A494B9U5 -> Guanosine-5'-Monophosphate + H+ | cytoplasm | 3.1.4.17, 3.1.4.35 | Pde9a | -
3',5'-cyclic-nucleotide phosphodiesterase | 3,5-Cyclic Guanosine Monophosphate + H2O + 6.64956 prot_P0C1Q2 -> Guanosine-5'-Monophosphate + H+ | cytoplasm | 3.1.4.17, 3.1.4.35 | Pde11a | -
3',5'-cyclic-nucleotide phosphodiesterase | 3,5-Cyclic Guanosine Monophosphate + H2O + 0.0259649 prot_Q61481 -> Guanosine-5'-Monophosphate + H+ | cytoplasm | 3.1.4.17, 3.1.4.35 | Pde1a | -
3',5'-cyclic-nucleotide phosphodiesterase | 3,5-Cyclic Guanosine Monophosphate + H2O + 2.02661 prot_Q8BJ62 -> Guanosine-5'-Monophosphate + H+ | cytoplasm | 3.1.4.17, 3.1.4.35 | Pde5a | -
3',5'-cyclic-nucleotide phosphodiesterase | 3,5-Cyclic Guanosine Monophosphate + H2O + 0.00193553 prot_B2LYU5 -> Guanosine-5'-Monophosphate + H+ | cytoplasm | 3.1.4.17, 3.1.4.35 | Pde10a | -
3',5'-cyclic-nucleotide phosphodiesterase | 3,5-Cyclic Guanosine Monophosphate + H2O + 0.40929 prot_A0A0N4SVI4 + 0.437843 prot_Q6P6H9 + 1.04644 prot_Q8C9G0 -> Guanosine-5'-Monophosphate + H+ | cytoplasm | 3.1.4.17, 3.1.4.35 | Pde6a and Pde6b and Pde6h | -
3',5'-cyclic-nucleotide phosphodiesterase | 3,5-Cyclic Guanosine Monophosphate + H2O + 0.0142572 prot_Q3UQ25 -> Guanosine-5'-Monophosphate + H+ | cytoplasm | 3.1.4.17, 3.1.4.35 | Pde3b | -
Guanylate cyclase | GTP + 0.277232 prot_B1AWI7 -> 3,5-Cyclic Guanosine Monophosphate + Diphosphate | cytoplasm | 4.6.1.1, 4.6.1.2 | Npr2 | -
Guanylate cyclase | GTP + 0.297953 prot_Q5SDA5 -> 3,5-Cyclic Guanosine Monophosphate + Diphosphate | cytoplasm | 4.6.1.1, 4.6.1.2 | Gucy2f | -
Guanylate cyclase | GTP + 1.22909 prot_Q61150 -> 3,5-Cyclic Guanosine Monophosphate + Diphosphate | cytoplasm | 4.6.1.1, 4.6.1.2 | Gucy2c | -
Guanylate cyclase | GTP + 0.570445 prot_P18293 -> 3,5-Cyclic Guanosine Monophosphate + Diphosphate | cytoplasm | 4.6.1.1, 4.6.1.2 | Npr1 | -
Guanylate cyclase | GTP + 0.288884 prot_P52785 -> 3,5-Cyclic Guanosine Monophosphate + Diphosphate | cytoplasm | 4.6.1.1, 4.6.1.2 | Gucy2e | -
Guanylate cyclase | GTP + 0.0171959 prot_A0A0A6YWB4 + 0.169057 prot_O54865 -> 3,5-Cyclic Guanosine Monophosphate + Diphosphate | cytoplasm | 4.6.1.1, 4.6.1.2 | Gucy1a1 and Gucy1b1 | -
Nucleoside-diphosphate kinase (ATP:GDP) (reversible) | ADP + GTP + 0.00250986 prot_Q9CWA5 -> ATP + GDP | cytoplasm | 2.7.4.6 | Nme3 | -
Nucleoside-diphosphate kinase (ATP:GDP) | ATP + GDP + 0.00217906 prot_B0LAA8 + 0.00187743 prot_Q5NC80 -> ADP + GTP | cytoplasm | 2.7.4.6 | Nme2 and Nme1 | -
Nucleoside-diphosphate kinase (ATP:GDP) (reversible) | ADP + GTP + 0.00217906 prot_B0LAA8 + 0.00187743 prot_Q5NC80 -> ATP + GDP | cytoplasm | 2.7.4.6 | Nme2 and Nme1 | -
Nucleoside-diphosphate kinase (ATP:GDP) | ATP + GDP + 33.7706 prot_A0A0G2JDJ4 -> ADP + GTP | cytoplasm | 2.7.4.6 | Nme6 | -
Nucleoside-diphosphate kinase (ATP:GDP) (reversible) | ADP + GTP + 43.0508 prot_A0A0G2JDJ4 -> ATP + GDP | cytoplasm | 2.7.4.6 | Nme6 | -
Nucleoside-diphosphate kinase (ATP:GDP) | ATP + GDP + 6.63834 prot_Q05BM9 -> ADP + GTP | cytoplasm | 2.7.4.6 | Nme7 | -
Nucleoside-diphosphate kinase (ATP:GDP) (reversible) | ADP + GTP + 7.96003 prot_Q05BM9 -> ATP + GDP | cytoplasm | 2.7.4.6 | Nme7 | -
Ribonucleoside-diphosphate reductase (GDP) | GDP + 39.0843 prot_Q6PEE3 + Reduced Thioredoxin -> Deoxyguanosine-5'-Diphosphate + H2O + Oxidized Thioredoxin | cytoplasm | 1.17.4.1 | Rrm2b | -
UMP kinase (GTP) (reversible) | GDP + 0.0393604 prot_D6RIL5 + Uridine Diphosphate -> GTP + Uridine-5'-Monophosphate | cytoplasm | - | Cmpk1 | -
Ribonucleoside triphosphate reductase  GTP | GTP + 24.931 prot_D3Z0D8 + 86.408 prot_P07742 + 39.0843 prot_Q6PEE3 + Reduced Thioredoxin -> Deoxyguanosine-5'-Triphosphate + H2O + Oxidized Thioredoxin | cytoplasm | 1.17.4.2 | Rrm2b and Rrm1 and Rrm2 | -
UMP kinase (dATP) | Deoxyadenosine Triphosphate + 0.0442202 prot_D6RIL5 + Uridine-5'-Monophosphate -> Deoxyadenosine Diphosphate + Uridine Diphosphate | cytoplasm | - | Cmpk1 | -
UMP kinase (reversible) | ADP + 0.0393604 prot_D6RIL5 + Uridine Diphosphate -> ATP + Uridine-5'-Monophosphate | cytoplasm | 2.7.4.14, 2.7.4.22, 2.7.4.4 | Cmpk1 | -
Nucleoside-diphosphate kinase (ATP:UDP) (reversible) | ADP + 6.36682 prot_Q05BM9 + Uridine-5'-TrIphosphate -> ATP + Uridine Diphosphate | cytoplasm | 2.7.4.6 | Nme7 | -
Ribonucleoside triphosphate reductase  UTP | 24.931 prot_D3Z0D8 + 86.408 prot_P07742 + 39.0843 prot_Q6PEE3 + Reduced Thioredoxin + Uridine-5'-TrIphosphate -> Deoxyuridine-5'-Triphosphate + H2O + Oxidized Thioredoxin | cytoplasm | 1.17.4.2 | Rrm2b and Rrm1 and Rrm2 | -
5'-nucleotidase (dGMP) | Dgmp + H2O + 9.94935 prot_A0A494BAN2 -> Deoxyguanosine + Orthophosphate | cytoplasm | 3.1.3.5, 3.1.3.89 | Nt5c2 | -
Deoxyguanosine kinase | ATP + Deoxyguanosine + 6.08177 prot_A0A0U1RPX3 -> ADP + Dgmp + H+ | cytoplasm | 2.7.1.113, 2.7.1.145, 2.7.1.74 | Dguok | -
5'-nucleotidase (dGMP) | Dgmp + H2O + 275.107 prot_Q9JM14 -> Deoxyguanosine + Orthophosphate | cytoplasm | 3.1.3.5, 3.1.3.89 | Nt5c | -
5'-nucleotidase (dGMP) | Dgmp + H2O + 64.0983 prot_A0A1W2P6J4 -> Deoxyguanosine + Orthophosphate | cytoplasm | 3.1.3.5, 3.1.3.89 | Nt5c1b | -
5'-nucleotidase (dGMP) | Dgmp + H2O + 9.4162 prot_A3KFX0 -> Deoxyguanosine + Orthophosphate | cytoplasm | 3.1.3.5, 3.1.3.89 | Nt5c1a | -
5'-nucleotidase (dGMP) | Dgmp + H2O + 2.58933 prot_A0A0N4SVS9 -> Deoxyguanosine + Orthophosphate | cytoplasm | 3.1.3.5, 3.1.3.89 | Nt5c3 | -
5'-nucleotidase (dGMP) | Dgmp + H2O + 14.7833 prot_Q61503 -> Deoxyguanosine + Orthophosphate | cytoplasm | 3.1.3.5, 3.1.3.89 | Nt5e | -
Adenosine monophosphate deaminase | AMP + H2O + H+ + 0.00247337 prot_A0A0G2JFD4 -> Inosine-5'-Monophosphate + Ammonium | cytoplasm | 3.5.4.17, 3.5.4.6 | Ampd1 | -
Adenosine monophosphate deaminase | AMP + H2O + H+ + 0.00283129 prot_A0A1L1SRX2 -> Inosine-5'-Monophosphate + Ammonium | cytoplasm | 3.5.4.17, 3.5.4.6 | Ampd3 | -
ATP diphosphohydrolase | ATP [extracellular] + 2 H2O [extracellular] + 1.34624 prot_O55026 [cytoplasm] -> AMP [extracellular] + 2 H+ [extracellular] + 2 Orthophosphate [extracellular] | several | 3.6.1.5 | Entpd2 | -
ATP diphosphohydrolase | ATP [extracellular] + 2 H2O [extracellular] + 0.00221415 prot_D6RFA9 [cytoplasm] -> AMP [extracellular] + 2 H+ [extracellular] + 2 Orthophosphate [extracellular] | several | 3.6.1.5 | Entpd1 | -
ATP diphosphohydrolase | ATP [extracellular] + 2 H2O [extracellular] + 0.0190517 prot_Q8BFW6 [cytoplasm] -> AMP [extracellular] + 2 H+ [extracellular] + 2 Orthophosphate [extracellular] | several | 3.6.1.5 | Entpd3 | -
ATP diphosphohydrolase | ATP [extracellular] + 2 H2O [extracellular] + 0.0581221 prot_Q3U0P5 [cytoplasm] -> AMP [extracellular] + 2 H+ [extracellular] + 2 Orthophosphate [extracellular] | several | 3.6.1.5 | Entpd6 | -
ATP diphosphohydrolase | ATP [extracellular] + 2 H2O [extracellular] + 0.0549743 prot_Q9WUZ9 [cytoplasm] -> AMP [extracellular] + 2 H+ [extracellular] + 2 Orthophosphate [extracellular] | several | 3.6.1.5 | Entpd5 | -
ATP diphosphohydrolase | ADP [extracellular] + H2O [extracellular] + 1.16178 prot_O55026 [cytoplasm] -> AMP [extracellular] + H+ [extracellular] + Orthophosphate [extracellular] | several | 3.1.3.2, 3.6.1.15, 3.6.1.5, 3.6.1.53, 3.6.1.9 | Entpd2 | -
ATP diphosphohydrolase | ADP [extracellular] + H2O [extracellular] + 0.00221415 prot_D6RFA9 [cytoplasm] -> AMP [extracellular] + H+ [extracellular] + Orthophosphate [extracellular] | several | 3.1.3.2, 3.6.1.15, 3.6.1.5, 3.6.1.53, 3.6.1.9 | Entpd1 | -
ATP diphosphohydrolase | ADP [extracellular] + H2O [extracellular] + 0.0190517 prot_Q8BFW6 [cytoplasm] -> AMP [extracellular] + H+ [extracellular] + Orthophosphate [extracellular] | several | 3.1.3.2, 3.6.1.15, 3.6.1.5, 3.6.1.53, 3.6.1.9 | Entpd3 | -
ATP diphosphohydrolase | ADP [extracellular] + H2O [extracellular] + 0.0581221 prot_Q3U0P5 [cytoplasm] -> AMP [extracellular] + H+ [extracellular] + Orthophosphate [extracellular] | several | 3.1.3.2, 3.6.1.15, 3.6.1.5, 3.6.1.53, 3.6.1.9 | Entpd6 | -
ATP diphosphohydrolase | ADP [extracellular] + H2O [extracellular] + 0.0549743 prot_Q9WUZ9 [cytoplasm] -> AMP [extracellular] + H+ [extracellular] + Orthophosphate [extracellular] | several | 3.1.3.2, 3.6.1.15, 3.6.1.5, 3.6.1.53, 3.6.1.9 | Entpd5 | -
ATP diphosphohydrolase | ADP [extracellular] + H2O [extracellular] + 3.07419 prot_A0A0A6YY80 [cytoplasm] -> AMP [extracellular] + H+ [extracellular] + Orthophosphate [extracellular] | several | 3.1.3.2, 3.6.1.15, 3.6.1.5, 3.6.1.53, 3.6.1.9 | Entpd8 | -
3',5'-bisphosphate nucleotidase | H2O + Adenosine 3,5-Bismonophosphate + 0.441591 prot_A0A1B0GRV0 -> AMP + Orthophosphate | cytoplasm | 3.1.3.7, 3.1.3.97 | Bpnt1 | -
Cytidine kinase (ATP), mitochondrial | ATP [mitochondrion] + Cytidine [mitochondrion] + 0.912804 prot_standard [cytoplasm] -> ADP [mitochondrion] + Cytidine 5'-Monophosphate [mitochondrion] + H+ [mitochondrion] | several | 2.7.1.213, 2.7.1.48 | - | -
Cytidylate kinase (CMP),mitochondrial | ATP [mitochondrion] + Cytidine 5'-Monophosphate [mitochondrion] + 0.00666613 prot_Q3U5Q7 [cytoplasm] -> ADP [mitochondrion] + Cytidine-5'-DIphosphate [mitochondrion] | several | 2.7.4.14, 2.7.4.25 | Cmpk2 | -
Cytidylate kinase (CMP),mitochondrial (reversible) | ADP [mitochondrion] + Cytidine-5'-DIphosphate [mitochondrion] + 0.00666613 prot_Q3U5Q7 [cytoplasm] -> ATP [mitochondrion] + Cytidine 5'-Monophosphate [mitochondrion] | several | 2.7.4.14, 2.7.4.25 | Cmpk2 | -
ATP:CDP phosphotransferase, mitochondria | ATP [mitochondrion] + Cytidine-5'-DIphosphate [mitochondrion] + 0.00245364 prot_A0A494B9P5 [cytoplasm] -> ADP [mitochondrion] + Cytidine-5'-Triphosphate [mitochondrion] | several | 2.7.4.6 | Nme4 | -
ATP:CDP phosphotransferase, mitochondria (reversible) | ADP [mitochondrion] + Cytidine-5'-Triphosphate [mitochondrion] + 0.00245364 prot_A0A494B9P5 [cytoplasm] -> ATP [mitochondrion] + Cytidine-5'-DIphosphate [mitochondrion] | several | 2.7.4.6 | Nme4 | -
ATP:CDP phosphotransferase, mitochondria | ATP [mitochondrion] + Cytidine-5'-DIphosphate [mitochondrion] + 29.4276 prot_A0A0G2JDJ4 [cytoplasm] -> ADP [mitochondrion] + Cytidine-5'-Triphosphate [mitochondrion] | several | 2.7.4.6 | Nme6 | -
ATP:CDP phosphotransferase, mitochondria (reversible) | ADP [mitochondrion] + Cytidine-5'-Triphosphate [mitochondrion] + 38.7634 prot_A0A0G2JDJ4 [cytoplasm] -> ATP [mitochondrion] + Cytidine-5'-DIphosphate [mitochondrion] | several | 2.7.4.6 | Nme6 | -
Cytidine deaminase, nuclear | Cytidine [nucleus] + H2O [nucleus] + H+ [nucleus] + 1.47367 prot_E0CXQ9 [cytoplasm] -> Ammonium [nucleus] + Uridine [nucleus] | several | 3.5.4.5 | Aicda | -
Deoxyadenosine deaminase, extracellular | 2-Deoxyadenosine [extracellular] + H2O [extracellular] + H+ [extracellular] + 0.061716 prot_P03958 [cytoplasm] -> Deoxyinosine [extracellular] + Ammonium [extracellular] | several | 3.5.4.4 | Ada | -
Deoxyguanosine kinase | ATP [mitochondrion] + Deoxyguanosine [mitochondrion] + 6.08177 prot_A0A0U1RPX3 [cytoplasm] -> ADP [mitochondrion] + Dgmp [mitochondrion] + H+ [mitochondrion] | several | 2.7.1.113, 2.7.1.145, 2.7.1.74 | Dguok | -
Deoxyguanylate kinase (dGMP:dATP) (mitochondrial) | Deoxyadenosine Triphosphate [mitochondrion] + Dgmp [mitochondrion] + 0.912804 prot_standard [cytoplasm] -> Deoxyadenosine Diphosphate [mitochondrion] + Deoxyguanosine-5'-Diphosphate [mitochondrion] | several | - | - | -
Deoxyguanylate kinase (dGMP:dATP) (mitochondrial) (reversible) | Deoxyadenosine Diphosphate [mitochondrion] + Deoxyguanosine-5'-Diphosphate [mitochondrion] + 0.912804 prot_standard [cytoplasm] -> Deoxyadenosine Triphosphate [mitochondrion] + Dgmp [mitochondrion] | several | - | - | -
Nucleoside-diphosphate kinase, mitochondria | ATP [mitochondrion] + Deoxyadenosine Diphosphate [mitochondrion] + 0.00245364 prot_A0A494B9P5 [cytoplasm] -> ADP [mitochondrion] + Deoxyadenosine Triphosphate [mitochondrion] | several | 2.7.4.6 | Nme4 | -
Nucleoside-diphosphate kinase, mitochondria | ATP [mitochondrion] + Deoxyadenosine Diphosphate [mitochondrion] + 38.4085 prot_A0A0G2JDJ4 [cytoplasm] -> ADP [mitochondrion] + Deoxyadenosine Triphosphate [mitochondrion] | several | 2.7.4.6 | Nme6 | -
Nucleoside-diphosphate kinase (ATP:dGDP), mitochondrial | ATP [mitochondrion] + Deoxyguanosine-5'-Diphosphate [mitochondrion] + 0.00245364 prot_A0A494B9P5 [cytoplasm] -> ADP [mitochondrion] + Deoxyguanosine-5'-Triphosphate [mitochondrion] | several | 2.7.4.6 | Nme4 | -
Nucleoside-diphosphate kinase (ATP:dGDP), mitochondrial | ATP [mitochondrion] + Deoxyguanosine-5'-Diphosphate [mitochondrion] + 0.00181082 prot_A0A0G2JDJ4 [cytoplasm] -> ADP [mitochondrion] + Deoxyguanosine-5'-Triphosphate [mitochondrion] | several | 2.7.4.6 | Nme6 | -
Guanosine 3',5'-cyclic phosphate 5'-nucleotidohydrolase, nucleus | 3,5-Cyclic Guanosine Monophosphate [nucleus] + H2O [nucleus] + 2.80589 prot_A0A494B9U5 [cytoplasm] -> Guanosine-5'-Monophosphate [nucleus] + H+ [nucleus] | several | 3.1.4.17, 3.1.4.35 | Pde9a | -
Nucleoside-diphosphatase (IDP), extracellular | H2O [extracellular] + Inosine-5'-Diphosphate [extracellular] + 0.0532831 prot_Q8VCF1 [cytoplasm] -> H+ [extracellular] + Inosine-5'-Monophosphate [extracellular] + Orthophosphate [extracellular] | several | 3.6.1.5, 3.6.1.6, 3.6.1.64 | Cant1 | -
Nucleoside-diphosphatase (IDP), extracellular | H2O [extracellular] + Inosine-5'-Diphosphate [extracellular] + 0.00221415 prot_D6RFA9 [cytoplasm] -> H+ [extracellular] + Inosine-5'-Monophosphate [extracellular] + Orthophosphate [extracellular] | several | 3.6.1.5, 3.6.1.6, 3.6.1.64 | Entpd1 | -
Nucleoside-diphosphatase (IDP), extracellular | H2O [extracellular] + Inosine-5'-Diphosphate [extracellular] + 2.76002 prot_A0A0A6YY80 [cytoplasm] -> H+ [extracellular] + Inosine-5'-Monophosphate [extracellular] + Orthophosphate [extracellular] | several | 3.6.1.5, 3.6.1.6, 3.6.1.64 | Entpd8 | -
Nucleoside-diphosphatase (IDP), extracellular | H2O [extracellular] + Inosine-5'-Diphosphate [extracellular] + 0.0190517 prot_Q8BFW6 [cytoplasm] -> H+ [extracellular] + Inosine-5'-Monophosphate [extracellular] + Orthophosphate [extracellular] | several | 3.6.1.5, 3.6.1.6, 3.6.1.64 | Entpd3 | -
Nucleoside-diphosphatase (UDP), endoplasmic reticulum | H2O [endoplasmic_reticulum] + 0.0532831 prot_Q8VCF1 [cytoplasm] + Uridine Diphosphate [endoplasmic_reticulum] -> H+ [endoplasmic_reticulum] + Orthophosphate [endoplasmic_reticulum] + Uridine-5'-Monophosphate [endoplasmic_reticulum] | several | 3.1.3.2, 3.6.1.5, 3.6.1.6, 3.6.1.9 | Cant1 | -
Nucleoside-diphosphatase (UDP), endoplasmic reticulum | H2O [endoplasmic_reticulum] + 0.0549743 prot_Q9WUZ9 [cytoplasm] + Uridine Diphosphate [endoplasmic_reticulum] -> H+ [endoplasmic_reticulum] + Orthophosphate [endoplasmic_reticulum] + Uridine-5'-Monophosphate [endoplasmic_reticulum] | several | 3.1.3.2, 3.6.1.5, 3.6.1.6, 3.6.1.9 | Entpd5 | -
Nucleoside-diphosphatase (UDP), endoplasmic reticulum | H2O [endoplasmic_reticulum] + 0.0841088 prot_Q80WR8 [cytoplasm] + Uridine Diphosphate [endoplasmic_reticulum] -> H+ [endoplasmic_reticulum] + Orthophosphate [endoplasmic_reticulum] + Uridine-5'-Monophosphate [endoplasmic_reticulum] | several | 3.1.3.2, 3.6.1.5, 3.6.1.6, 3.6.1.9 | Entpd4 | -
Nucleoside-diphosphatase (UDP), endoplasmic reticulum | H2O [endoplasmic_reticulum] + 0.0841088 prot_Q80WR8 [cytoplasm] + Uridine Diphosphate [endoplasmic_reticulum] -> H+ [endoplasmic_reticulum] + Orthophosphate [endoplasmic_reticulum] + Uridine-5'-Monophosphate [endoplasmic_reticulum] | several | 3.1.3.2, 3.6.1.5, 3.6.1.6, 3.6.1.9 | Entpd4b | -
Nucleoside-diphosphatase (UDP), Golgi apparatus | H2O [Golgi] + 0.0841088 prot_Q80WR8 [cytoplasm] + Uridine Diphosphate [Golgi] -> H+ [Golgi] + Orthophosphate [Golgi] + Uridine-5'-Monophosphate [Golgi] | several | 3.1.3.2, 3.6.1.5, 3.6.1.6, 3.6.1.9 | Entpd4 | -
Nucleoside-diphosphatase (UDP), Golgi apparatus | H2O [Golgi] + 0.0841088 prot_Q80WR8 [cytoplasm] + Uridine Diphosphate [Golgi] -> H+ [Golgi] + Orthophosphate [Golgi] + Uridine-5'-Monophosphate [Golgi] | several | 3.1.3.2, 3.6.1.5, 3.6.1.6, 3.6.1.9 | Entpd4b | -
Nucleoside-diphosphatase (UTP), extracellular | H2O [extracellular] + 0.0532831 prot_Q8VCF1 [cytoplasm] + Uridine-5'-TrIphosphate [extracellular] -> H+ [extracellular] + Orthophosphate [extracellular] + Uridine Diphosphate [extracellular] | several | 3.1.3.2, 3.6.1.15, 3.6.1.39, 3.6.1.5 | Cant1 | -
Nucleoside-diphosphatase (UDP), extracellular | H2O [extracellular] + 0.0532831 prot_Q8VCF1 [cytoplasm] + Uridine Diphosphate [extracellular] -> H+ [extracellular] + Orthophosphate [extracellular] + Uridine-5'-Monophosphate [extracellular] | several | 3.1.3.2, 3.6.1.5, 3.6.1.6, 3.6.1.9 | Cant1 | -
5'-nucleotidase (UMP), extracellular | H2O [extracellular] + 14.7833 prot_Q61503 [cytoplasm] + Uridine-5'-Monophosphate [extracellular] -> Orthophosphate [extracellular] + Uridine [extracellular] | several | 3.1.3.5 | Nt5e | -
Nucleoside-diphosphatase (UDP), extracellular | H2O [extracellular] + 0.00221415 prot_D6RFA9 [cytoplasm] + Uridine Diphosphate [extracellular] -> H+ [extracellular] + Orthophosphate [extracellular] + Uridine-5'-Monophosphate [extracellular] | several | 3.1.3.2, 3.6.1.5, 3.6.1.6, 3.6.1.9 | Entpd1 | -
Nucleoside-diphosphatase (UDP), extracellular | H2O [extracellular] + 2.92992 prot_A0A0A6YY80 [cytoplasm] + Uridine Diphosphate [extracellular] -> H+ [extracellular] + Orthophosphate [extracellular] + Uridine-5'-Monophosphate [extracellular] | several | 3.1.3.2, 3.6.1.5, 3.6.1.6, 3.6.1.9 | Entpd8 | -
Nucleoside-diphosphatase (UDP), extracellular | H2O [extracellular] + 0.0190517 prot_Q8BFW6 [cytoplasm] + Uridine Diphosphate [extracellular] -> H+ [extracellular] + Orthophosphate [extracellular] + Uridine-5'-Monophosphate [extracellular] | several | 3.1.3.2, 3.6.1.5, 3.6.1.6, 3.6.1.9 | Entpd3 | -
Nucleoside-diphosphatase (UTP), extracellular | H2O [extracellular] + 0.00221415 prot_D6RFA9 [cytoplasm] + Uridine-5'-TrIphosphate [extracellular] -> H+ [extracellular] + Orthophosphate [extracellular] + Uridine Diphosphate [extracellular] | several | 3.1.3.2, 3.6.1.15, 3.6.1.39, 3.6.1.5 | Entpd1 | -
Nucleoside-diphosphatase (UTP), extracellular | H2O [extracellular] + 3.35003 prot_A0A0A6YY80 [cytoplasm] + Uridine-5'-TrIphosphate [extracellular] -> H+ [extracellular] + Orthophosphate [extracellular] + Uridine Diphosphate [extracellular] | several | 3.1.3.2, 3.6.1.15, 3.6.1.39, 3.6.1.5 | Entpd8 | -
Nucleoside-diphosphatase (UTP), extracellular | H2O [extracellular] + 0.0190517 prot_Q8BFW6 [cytoplasm] + Uridine-5'-TrIphosphate [extracellular] -> H+ [extracellular] + Orthophosphate [extracellular] + Uridine Diphosphate [extracellular] | several | 3.1.3.2, 3.6.1.15, 3.6.1.39, 3.6.1.5 | Entpd3 | -
ATP:dTDP phosphotransferase, mitochondria | ATP [mitochondrion] + Deoxythymidine-5'-Diphosphate [mitochondrion] + 0.00245364 prot_A0A494B9P5 [cytoplasm] -> ADP [mitochondrion] + Deoxythymidine-5'-Triphosphate [mitochondrion] | several | 2.7.4.6 | Nme4 | -
ATP:dCDP phosphotransferase, mitochondria | ATP [mitochondrion] + Deoxycytidine-5'-Diphosphate [mitochondrion] + 0.00245364 prot_A0A494B9P5 [cytoplasm] -> ADP [mitochondrion] + Deoxycytidine-5'-Triphosphate [mitochondrion] | several | 2.7.4.6 | Nme4 | -
5'-nucleotidase (CMP), extracellular | Cytidine 5'-Monophosphate [extracellular] + H2O [extracellular] + 14.7833 prot_Q61503 [cytoplasm] -> Cytidine [extracellular] + Orthophosphate [extracellular] | several | 3.1.3.5, 3.1.3.91 | Nt5e | -
5'-nucleotidase (CMP), extracellular | Cytidine 5'-Monophosphate [extracellular] + H2O [extracellular] + 12.8046 prot_Q9JM14 [cytoplasm] -> Cytidine [extracellular] + Orthophosphate [extracellular] | several | 3.1.3.5, 3.1.3.91 | Nt5c | -
5'-nucleotidase (AMP) | AMP + H2O + 0.22183 prot_A0A494BAN2 -> Adenosine + Orthophosphate | cytoplasm | 3.1.3.5 | Nt5c2 | -
5'-nucleotidase (AMP) | AMP + H2O + 2.17329 prot_A0A1W2P6J4 -> Adenosine + Orthophosphate | cytoplasm | 3.1.3.5 | Nt5c1b | -
5'-nucleotidase (AMP) | AMP + H2O + 3.5619 prot_Q9JM14 -> Adenosine + Orthophosphate | cytoplasm | 3.1.3.5 | Nt5c | -
5'-nucleotidase (AMP) | AMP + H2O + 9.4162 prot_A3KFX0 -> Adenosine + Orthophosphate | cytoplasm | 3.1.3.5 | Nt5c1a | -
5'-nucleotidase (AMP) | AMP + H2O + 0.0233108 prot_A0A0N4SVS9 -> Adenosine + Orthophosphate | cytoplasm | 3.1.3.5 | Nt5c3 | -
5'-nucleotidase (AMP), extracellular | AMP [extracellular] + H2O [extracellular] + 14.7833 prot_Q61503 [cytoplasm] -> Adenosine [extracellular] + Orthophosphate [extracellular] | several | 3.1.3.5 | Nt5e | -
5'-nucleotidase (AMP), extracellular | AMP [extracellular] + H2O [extracellular] + 3.5619 prot_Q9JM14 [cytoplasm] -> Adenosine [extracellular] + Orthophosphate [extracellular] | several | 3.1.3.5 | Nt5c | -
Nucleoside-triphosphatase (GTP) | GTP [extracellular] + H2O [extracellular] + 0.0532831 prot_Q8VCF1 [cytoplasm] -> GDP [extracellular] + H+ [extracellular] + Orthophosphate [extracellular] | several | 3.6.1.15, 3.6.1.5, 3.6.5.1, 3.6.5.2, 3.6.5.3, 3.6.5.4, 3.6.5.5, 3.6.5.6 | Cant1 | -
Nucleoside-diphosphatase (GDP), extracellular | GDP [extracellular] + H2O [extracellular] + 0.0532831 prot_Q8VCF1 [cytoplasm] -> Guanosine-5'-Monophosphate [extracellular] + H+ [extracellular] + Orthophosphate [extracellular] | several | 3.6.1.42, 3.6.1.5, 3.6.1.6 | Cant1 | -
5'-nucleotidase (GMP), extracellular | Guanosine-5'-Monophosphate [extracellular] + H2O [extracellular] + 14.7833 prot_Q61503 [cytoplasm] -> Guanosine [extracellular] + Orthophosphate [extracellular] | several | 3.1.3.5 | Nt5e | -
5'-nucleotidase (GMP), extracellular | Guanosine-5'-Monophosphate [extracellular] + H2O [extracellular] + 101.264 prot_Q9JM14 [cytoplasm] -> Guanosine [extracellular] + Orthophosphate [extracellular] | several | 3.1.3.5 | Nt5c | -
Nucleoside-diphosphatase (GDP), extracellular | GDP [extracellular] + H2O [extracellular] + 0.00221415 prot_D6RFA9 [cytoplasm] -> Guanosine-5'-Monophosphate [extracellular] + H+ [extracellular] + Orthophosphate [extracellular] | several | 3.6.1.42, 3.6.1.5, 3.6.1.6 | Entpd1 | -
Nucleoside-diphosphatase (GDP), extracellular | GDP [extracellular] + H2O [extracellular] + 3.25574 prot_A0A0A6YY80 [cytoplasm] -> Guanosine-5'-Monophosphate [extracellular] + H+ [extracellular] + Orthophosphate [extracellular] | several | 3.6.1.42, 3.6.1.5, 3.6.1.6 | Entpd8 | -
Nucleoside-diphosphatase (GDP), extracellular | GDP [extracellular] + H2O [extracellular] + 0.0190517 prot_Q8BFW6 [cytoplasm] -> Guanosine-5'-Monophosphate [extracellular] + H+ [extracellular] + Orthophosphate [extracellular] | several | 3.6.1.42, 3.6.1.5, 3.6.1.6 | Entpd3 | -
Nucleoside-triphosphatase (GTP) | GTP [extracellular] + H2O [extracellular] + 0.00221415 prot_D6RFA9 [cytoplasm] -> GDP [extracellular] + H+ [extracellular] + Orthophosphate [extracellular] | several | 3.6.1.15, 3.6.1.5, 3.6.5.1, 3.6.5.2, 3.6.5.3, 3.6.5.4, 3.6.5.5, 3.6.5.6 | Entpd1 | -
Nucleoside-triphosphatase (GTP) | GTP [extracellular] + H2O [extracellular] + 4.18068 prot_A0A0A6YY80 [cytoplasm] -> GDP [extracellular] + H+ [extracellular] + Orthophosphate [extracellular] | several | 3.6.1.15, 3.6.1.5, 3.6.5.1, 3.6.5.2, 3.6.5.3, 3.6.5.4, 3.6.5.5, 3.6.5.6 | Entpd8 | -
Nucleoside-triphosphatase (GTP) | GTP [extracellular] + H2O [extracellular] + 0.0190517 prot_Q8BFW6 [cytoplasm] -> GDP [extracellular] + H+ [extracellular] + Orthophosphate [extracellular] | several | 3.6.1.15, 3.6.1.5, 3.6.5.1, 3.6.5.2, 3.6.5.3, 3.6.5.4, 3.6.5.5, 3.6.5.6 | Entpd3 | -
3',5'-cyclic-nucleotide phosphodiesterase,Golgi | 3,5-Cyclic Adenosine Monophosphate [Golgi] + H2O [Golgi] + 0.0740912 prot_B2LYU5 [cytoplasm] -> AMP [Golgi] + H+ [Golgi] | several | 3.1.4.17, 3.1.4.53 | Pde10a | -
3',5'-cyclic-nucleotide phosphodiesterase, Golgi | 3,5-Cyclic Guanosine Monophosphate [Golgi] + H2O [Golgi] + 0.0740912 prot_B2LYU5 [cytoplasm] -> Guanosine-5'-Monophosphate [Golgi] + H+ [Golgi] | several | 3.1.4.17, 3.1.4.35 | Pde10a | -
Sulfate adenylyltransferase | ATP + H+ + 10.4643 prot_A0A494B923 + Sulfate -> 5-Adenylyl Sulfate + Diphosphate | cytoplasm | 2.7.7.4 | Papss2 | -
Adenylyl-sulfate kinase | 5-Adenylyl Sulfate + ATP + 2.08009 prot_A0A494B923 -> ADP + H+ + 3'-Phosphoadenylyl Sulfate | cytoplasm | 2.7.1.25 | Papss2 | -
3'-Phospho-5'-adenylyl sulfate 3'-phosphohydrolase | H2O + 3'-Phosphoadenylyl Sulfate + 0.441591 prot_A0A1B0GRV0 -> 5-Adenylyl Sulfate + Orthophosphate | cytoplasm | 3.1.3.7 | Bpnt1 | -
Adenylyl-sulfate kinase | 5-Adenylyl Sulfate + ATP + 0.142495 prot_A0A0G2JFK8 -> ADP + H+ + 3'-Phosphoadenylyl Sulfate | cytoplasm | 2.7.1.25 | Papss1 | -

Subsystem: Nucleotide interconversion